Pyrimidine metabolism in Bartonella quintana RM-11
Subsystem of Path2Models BMID000000142582, a genome-scale metabolic model of Bartonella quintana RM-11. It holds 37 reactions and 34 genes.
The model assigns no subsystems; reactions are grouped by the KEGG pathway of their KEGG reaction, so a group may be only a fragment of its pathway. Arrows are two-way because the pipeline did not curate directions.

1. ATP:UMP phosphotransferase, EC 2.7.4.14, 2.7.4.22, 2.7.4.25, 2.7.4.4
   UDP + ADP ⇌ ATP + UMP(2-)  (intracellular)
   Genes: RM11_0662 or RM11_0083
   KEGG R00158

2. orotidine-5'-phosphate carboxy-lyase (UMP-forming), EC 4.1.1.23
   H(+) + orotidine 5'-phosphate(3-) ⇌ CO(2) + UMP(2-)  (intracellular)
   Genes: RM11_0929 or RM11_1003
   KEGG R00965

3. UDP-glucose glucophosphohydrolase, EC 3.6.1.45, 3.6.1.8, 3.6.1.9
   H2O + UDP-D-glucose(2-) ⇌ 2 H(+) + UMP(2-) + alpha-D-glucose 1-phosphate(2-)  (intracellular)
   Genes: RM11_0505
   KEGG R00287

4. Uridine triphosphate pyrophosphohydrolase, EC 3.1.3.31, 3.1.4.1, 3.6.1.19, 3.6.1.23, 3.6.1.8, 3.6.1.9
   H(+) + diphosphate(3-) + UMP(2-) ⇌ UTP (3-) + H2O  (intracellular)
   Genes: RM11_0505 or RM11_0046
   KEGG R00662

5. UTP:RNA uridylyltransferase, EC 2.7.7.48, 2.7.7.52, 2.7.7.6
   diphosphate(3-) + A 3'-phosphopolynucleotide ⇌ UTP (3-) + A 3'-phosphopolynucleotide  (intracellular)
   Genes: RM11_0405 or RM11_0674 or RM11_0675 or RM11_0761
   KEGG R00443

6. polyribonucleotide:phosphate uridylyltransferase, EC 2.7.7.8
   UDP + A 3'-phosphopolynucleotide ⇌ A 3'-phosphopolynucleotide + phosphate  (intracellular)
   Genes: RM11_0187
   KEGG R00438

7. CTP:RNA cytidylyltransferase (DNA-directed), EC 2.7.7.48, 2.7.7.6
   A 3'-phosphopolynucleotide + CTP(3-) ⇌ diphosphate(3-) + A 3'-phosphopolynucleotide  (intracellular)
   Genes: RM11_0405 or RM11_0674 or RM11_0675 or RM11_0761
   KEGG R00442

8. polyribonucleotide:phosphate cytidylyltransferase, EC 2.7.7.8
   CDP + A 3'-phosphopolynucleotide ⇌ A 3'-phosphopolynucleotide + phosphate  (intracellular)
   Genes: RM11_0187
   KEGG R00440

9. Orotidine-5'-phosphate:diphosphate phospho-alpha-D-ribosyl-transferase, EC 2.4.2.10
   orotate + 5-phosphoribosyl diphosphate ⇌ diphosphate(3-) + orotidine 5'-phosphate(3-)  (intracellular)
   Genes: RM11_0407
   KEGG R01870

10. Deoxycytidine triphosphate:DNA deoxynucleotidyltransferase (DNA-directed), EC 2.7.7.7
   diphosphate(3-) + DNA ⇌ dCTP(3-) + DNA  (intracellular)
   Genes: RM11_0005 or RM11_0006 or RM11_0105 or RM11_0209 or RM11_0448 or RM11_0582 or RM11_0722 or RM11_1209
   KEGG R00377

11. ATP:dCDP phosphotransferase, EC 2.7.4.6
   H(+) + ATP + dCDP ⇌ dCTP(3-) + ADP  (intracellular)
   Genes: RM11_0452
   KEGG R02326

12. dCTP aminohydrolase, EC 3.5.4.13, 3.5.4.14
   H(+) + H2O + dCTP(3-) ⇌ NH4(+) + dUTP(3-)  (intracellular)
   Genes: RM11_0246
   KEGG R02325

13. ATP:dUDP phosphotransferase, EC 2.7.4.6
   H(+) + ATP + dUDP ⇌ dUTP(3-) + ADP  (intracellular)
   Genes: RM11_0452
   KEGG R02331

14. dUTP nucleotidohydrolase, EC 3.6.1.19, 3.6.1.23
   H2O + dUTP(3-) ⇌ H(+) + diphosphate(3-) + dUMP  (intracellular)
   Genes: RM11_0046
   KEGG R02100

15. ATP:dUMP phosphotransferase, EC 2.7.4.14, 2.7.4.22, 2.7.4.25, 2.7.4.4, 2.7.4.9, 2.7.4.-
   dUDP + ADP ⇌ dUMP + ATP  (intracellular)
   Genes: RM11_0583
   KEGG R02098

16. 5,10-Methylenetetrahydrofolate:dUMP C-methyltransferase, EC 2.1.1.45
   (6R)-5,10-methylenetetrahydrofolate + dUMP ⇌ dTMP + dihydrofolate(2-)  (intracellular)
   Genes: RM11_0822
   KEGG R02101

17. ATP:dTMP phosphotransferase, EC 2.7.4.12, 2.7.4.9
   dTDP + ADP ⇌ dTMP + ATP  (intracellular)
   Genes: RM11_0583
   KEGG R02094

18. deoxythymidine triphosphate:DNA deoxynucleotidyltransferase (DNA-directed), EC 2.7.7.7
   diphosphate(3-) + DNA ⇌ dTTP(3-) + DNA  (intracellular)
   Genes: RM11_0005 or RM11_0006 or RM11_0105 or RM11_0209 or RM11_0448 or RM11_0582 or RM11_0722 or RM11_1209
   KEGG R00378

19. ATP:dTDP phosphotransferase, EC 2.7.4.6
   H(+) + dTDP + ATP ⇌ dTTP(3-) + ADP  (intracellular)
   Genes: RM11_0452
   KEGG R02093

20. CTP diphosphohydrolase (diphosphate-forming), EC 3.6.1.-, 3.6.1.19, 3.6.1.8
   H2O + CTP(3-) ⇌ H(+) + diphosphate(3-) + CMP  (intracellular)
   Genes: RM11_0505
   KEGG R00515

21. CTP aminohydrolase, EC 3.5.4.13
   H(+) + H2O + CTP(3-) ⇌ UTP (3-) + NH4(+)  (intracellular)
   Genes: RM11_0246
   KEGG R00568

22. UTP:ammonia ligase (ADP-forming), EC 6.3.4.2
   2 H(+) + CTP(3-) + ADP + phosphate ⇌ UTP (3-) + NH4(+) + ATP  (intracellular)
   Genes: RM11_0470
   KEGG R00571

23. ATP:UDP phosphotransferase, EC 2.7.4.6
   H(+) + UDP + ATP ⇌ UTP (3-) + ADP  (intracellular)
   Genes: RM11_0452
   KEGG R00156

24. UTP:L-glutamine amido-ligase (ADP-forming), EC 6.3.4.2
   2 H(+) + CTP(3-) + ADP + L-glutamate + phosphate ⇌ UTP (3-) + H2O + ATP + L-glutamine zwitterion  (intracellular)
   Genes: RM11_0470
   KEGG R00573

25. hydrogen-carbonate:L-glutamine amido-ligase (ADP-forming, carbamate-phosphorylating), EC 6.3.5.5
   H2O + 2 ATP + L-glutamine zwitterion + bicarbonate ⇌ 2 H(+) + carbamoyl phosphate(2-) + 2 ADP + L-glutamate + phosphate  (intracellular)
   Genes: RM11_0870 or RM11_0872
   KEGG R00575

26. carbamoyl-phosphate:L-aspartate carbamoyltransferase, EC 2.1.3.2
   H(+) + N-carbamoyl-L-aspartate(2-) + phosphate ⇌ carbamoyl phosphate(2-) + L-aspartate(1-)  (intracellular)
   Genes: RM11_0608
   KEGG R01397

27. (S)-dihydroorotate:fumarate oxidoreductase, EC 1.3.98.1
   orotate + succinate(2-) ⇌ (S)-dihydroorotate + fumarate(2-)  (intracellular)
   Genes: RM11_0268
   KEGG R01867

28. (S)-dihydroorotate amidohydrolase, EC 3.5.2.3
   H2O + (S)-dihydroorotate ⇌ H(+) + N-carbamoyl-L-aspartate(2-)  (intracellular)
   Genes: RM11_0418 or RM11_0609
   KEGG R01993

29. (S)-dihydroorotate:quinone oxidoreductase, EC 1.3.5.2
   orotate + a quinol ⇌ a quinone + (S)-dihydroorotate  (intracellular)
   Genes: RM11_0268
   KEGG R01868

30. (S)-dihydroorotate:NAD+ oxidoreductase, EC 1.3.1.14, 1.3.3.2, 1.3.99.11
   H(+) + NADH(2-) + orotate ⇌ (S)-dihydroorotate + NAD(+)  (intracellular)
   Genes: RM11_0268
   KEGG R01869

31. ATP:CDP phosphotransferase, EC 2.7.4.3, 2.7.4.6
   H(+) + CDP + ATP ⇌ CTP(3-) + ADP  (intracellular)
   Genes: RM11_0452
   KEGG R00570

32. ATP:CMP phosphotransferase, EC 2.7.4.14, 2.7.4.25, 2.7.4.3
   CDP + ADP ⇌ ATP + CMP  (intracellular)
   Genes: RM11_0083
   KEGG R00512

33. 2'-Deoxyuridine 5'-diphosphate:oxidized-thioredoxin 2'-oxidoreductase, EC 1.17.4.1
   thioredoxin + UDP ⇌ thioredoxin disulfide + H2O + dUDP  (intracellular)
   Genes: RM11_0171 or RM11_0172
   KEGG R02018

34. NADPH:oxidized-thioredoxin oxidoreductase, EC 1.6.4.5, 1.8.1.9
   H(+) + thioredoxin disulfide + NADPH ⇌ thioredoxin + NADP(+)  (intracellular)
   Genes: RM11_0876
   KEGG R02016

35. 2'-Deoxycytidine diphosphate:oxidized-thioredoxin 2'-oxidoreductase, EC 1.17.4.1
   thioredoxin + CDP ⇌ thioredoxin disulfide + H2O + dCDP  (intracellular)
   Genes: RM11_0171 or RM11_0172
   KEGG R02024

36. ATP:dCMP phosphotransferase, EC 2.7.4.14, 2.7.4.25, 2.7.4.-
   dCDP + ADP ⇌ dCMP(2-) + ATP  (intracellular)
   Genes: RM11_0083
   KEGG R01665

37. dCDP nucleotidohydrolase, EC 3.6.1.12, 3.6.1.15, 3.6.1.19, 3.6.1.6, 3.6.1.9
   H2O + dCDP ⇌ H(+) + dCMP(2-) + phosphate  (intracellular)
   Genes: RM11_0083
   KEGG R01667

Genes: RM11_0171, RM11_0172, RM11_0662, RM11_0083, RM11_0870, RM11_0872, RM11_0608, RM11_0418, RM11_0609, RM11_0268, RM11_0407, RM11_0187, RM11_0405, RM11_0674, RM11_0675, RM11_0761, RM11_0452, RM11_0246, RM11_0470, RM11_0876, RM11_0005, RM11_0006, RM11_0105, RM11_0209, RM11_0448, RM11_0582, RM11_0722, RM11_1209, RM11_0583, RM11_0822, RM11_0929, RM11_1003, RM11_0505, RM11_0046